Fructose and mannose metabolism in Rhodococcus jostii RHA1
Subsystem of KBase model GCF_000014565.1, a genome-scale metabolic model of Rhodococcus jostii RHA1. It holds 9 reactions and 10 genes.
The model file names no subsystems; reactions are grouped by the subsystem or pathway that their identifiers have in BiGG, VMH, KEGG or MetaCyc, so a group may be only a fragment of its pathway.

1. GDP-mannose 4,6-hydro-lyase (GDP-4-dehydro-6-deoxy-D-mannose-forming) (rxn00642_c0), EC 4.2.1.47
   GDP-mannose → H2O + GDP-4-dehydro-D-rhamnose  (cytosol)
   Genes: RHA1_RS26550

2. GDP-L-fucose:NADP+ 4-oxidoreductase (3,5-epimerizing) (rxn03962_c0), EC 1.1.1.271
   NADP + GDP-L-fucose ⇌ NADPH + H+ + GDP-4-dehydro-D-rhamnose  (cytosol)
   Genes: RHA1_RS26555

3. ATP:D-fructose-1-phosphate 6-phosphotransferase (rxn01492_c0), EC 2.7.1.56
   ATP + D-fructose-1-phosphate ⇌ ADP + H+ + D-fructose-1,6-bisphosphate  (cytosol)
   Genes: RHA1_RS33150 and RHA1_RS00295

4. ATP:L-rhamnulose 1-phosphotransferase (rxn02161_c0), EC 2.7.1.5
   ATP + L-Rhamnulose ⇌ ADP + H+ + L-Rhamnulose 1-phosphate  (cytosol)
   Genes: RHA1_RS19900

5. L-Rhamnulose-1-phosphate lactaldehyde-lyase (rxn01621_c0), EC 4.1.2.19
   L-Rhamnulose 1-phosphate ⇌ Glycerone-phosphate + L-Lactaldehyde  (cytosol)
   Genes: RHA1_RS19895

6. D-Fructose 1-phosphate D-glyceraldehyde-3-phosphate-lyase (rxn01870_c0), EC 4.1.2.13
   D-fructose-1-phosphate ⇌ Glycerone-phosphate + D-Glyceraldehyde  (cytosol)
   Genes: RHA1_RS27000

7. D-Glucitol:NAD+ 2-oxidoreductase (rxn00634_c0), EC 1.1.1.124, 1.1.1.138, 1.1.1.14
   NAD + Sorbitol ⇌ NADH + H+ + D-Fructose  (cytosol)
   Genes: RHA1_RS13675

8. D-Mannitol:NAD+ 2-oxidoreductase (rxn00629_c0), EC 1.1.1.11, 1.1.1.124, 1.1.1.138
   NAD + D-Mannitol ⇌ NADH + H+ + D-Fructose  (cytosol)
   Genes: RHA1_RS13680

9. D-Mannose 6-phosphate 1,6-phosphomutase (rxn01329_c0), EC 5.4.2.8
   D-mannose-6-phosphate ⇌ D-Mannose1-phosphate  (cytosol)
   Genes: RHA1_RS30880